Organism: Saccharomyces cerevisiae
Category: Metabolite Pathway / Metabolic

Description:
The biosynthesis of cardiolipin (CL) begins in the endoplasmic reticulum. Glycerone phosphate interacts with an NADPH resulting in the release of NADP and glycerol 3-phosphate. Glycerol 3-phosphate reacts with glycerol-3-phosphate O-acyltransferase resulting in the release of 1-acyl-sn-glycerol 3-phosphate (lysophosphatidic acid or LysoPA). The resulting compound reacts with an acyl-CoA via lysophosphatidate acyltransferase, resulting in the release of a phosphatidic acid (PA or 1,2-diacyl-sn-glycerol 3-phosphate). Phosphatidic acid is transported to the mitochondrial outer membrane. Once in, it gets transported into the mitochondrial inner membrane. The phosphatidic acid reacts with cytidine triphosphate through a phosphatidate cytidyltransferase resulting in the release of a CDP-diacylglycerol (CDP-DG). The resulting compound reacts with a glycerol 3-phosphate through a CDP-diacylglycerol-glycerol-3-phosphate 3-phosphatidyltransferase resulting in the release of cytidine monophosphate and phosphatidylglycerophosphate (PGP). PGP reacts with phosphatidylglycerophosphatase GEP4 resulting in the release of phosphatidylglycerol (PG). PG reacts with a CDP-DG through a cardiolipin synthase resulting in the release of CL and cytidine monophosphate. Cardiolipin remodelling begins with the removal of an acyl chain to form 1-monolysocardiolipin (1-MLCL) via the lipase Cld1p. This is followed by the enzyme Taz1p transferring an acyl chain from a phospholipid (e.g. phosphatidylcholine) to reform cardiolipin.

Reactions:
1. Hydrogen Ion + Glycerone phosphate + NADPH => NADP + Glycerol 3-phosphate
2. (2E)-Hexadecenoyl-CoA + Glycerol 3-phosphate => Coenzyme A + 1-palmitoylglycerol 3-phosphate; catalysed by Glycerol-3-phosphate O-acyltransferase (GPT2, SCT1)
3. Palmityl-CoA + 1-palmitoylglycerol 3-phosphate => Coenzyme A + PA(15:0/15:0); catalysed by oleoyl-CoA: lysophosphatidate acyltransferase (LOA1, ALE1, TGL4, SLC1, TGL5)
4. Transport: PA(15:0/15:0) [Mitochondrial Outer Membrane] => PA(15:0/15:0) [Inner Membrane]; transporter: Ups1/Mdm35p heterodimer (UPS1, MDM35)
5. Transport: PA(15:0/15:0) [Endoplasmic Reticulum] => PA(15:0/15:0) [Mitochondrial Outer Membrane]; transporter: ERMES COMPLEX (MMM1, MDM12, MDM10, MDM34)
6. Cytidine triphosphate + Hydrogen Ion + PA(15:0/15:0) => CDP-DG(15:0/15:0) + Pyrophosphate; catalysed by Phosphatidate cytidylyltransferase (CDS1, TAM41); EC 2.7.7.41
7. CDP-DG(15:0/15:0) + Glycerol 3-phosphate => Cytidine monophosphate + PGP(15:0/15:0) + Hydrogen Ion; catalysed by CDP-diacylglycerol--glycerol-3-phosphate 3-phosphatidyltransferase (PGS1); EC 2.7.8.5
8. Water + PGP(15:0/15:0) => PG(15:0/15:0) + Phosphate; catalysed by Phosphatidylglycerophosphatase GEP4, mitochondrial (GEP4); EC 3.1.3.27
9. CDP-DG(15:1(11Z)/27:0) + PG(15:0/15:0) => Cytidine monophosphate + CL(15:0/15:0/15:1(11Z)/27:0) + Hydrogen Ion; catalysed by Cardiolipin synthase (CMP-forming) (CRD1); EC 2.7.8.41
10. CL(15:0/15:0/15:1(11Z)/27:0) => CL(15:0/15:0/15:1(11Z)/27:0) (the change is not specified)
11. CL(15:0/15:0/15:1(11Z)/27:0) => 1-MLCL(0:0/16:0/16:0/16:0); catalysed by lipase Cldp1 (CENPK1137D_3078)
12. 1-MLCL(0:0/16:0/16:0/16:0) => 2-MLCL(16:0/16:0/16:0/0:0)
13. 2-MLCL(16:0/16:0/16:0/0:0) => 2-MLCL(16:0/16:0/16:0/0:0) (the change is not specified)
14. 2-MLCL(16:0/16:0/16:0/0:0) => CL(15:0/15:0/15:1(11Z)/27:0); catalysed by transacylase Taz1p (CENPK1137D_1833)

Proteins:
Glycerol-3-phosphate O-acyltransferase 2 (GPT2, P36148); Glycerol-3-phosphate O-acyltransferase 1 (SCT1, P32784); acyl-CoA:lyso-phospholipid acyltransferase (ALE1, Q08548); Probable 1-acyl-sn-glycerol-3-phosphate acyltransferase (SLC1, P33333); Lipase 4 (TGL4, P36165); Lysophosphatidic acid:oleoyl-CoA acyltransferase 1 (LOA1, Q06508); Lipase 5 (TGL5, Q12043); CDP-diacylglycerol--glycerol-3-phosphate 3-phosphatidyltransferase (PGS1, P25578); Phosphatidate cytidylyltransferase, mitochondrial (TAM41, P53230); Phosphatidylglycerophosphatase GEP4, mitochondrial (GEP4, P38812); Protein UPS1, mitochondrial (UPS1, Q05776); Mitochondrial distribution and morphology protein 34 (MDM34, P53083); Phosphatidate cytidylyltransferase (CDS1, P38221); Mitochondrial distribution and morphology protein 35 (MDM35, O60200); Maintenance of mitochondrial morphology protein 1 (MMM1, P41800); Mitochondrial distribution and morphology protein 10 (MDM10, P18409); Mitochondrial distribution and morphology protein 12 (MDM12, Q92328); Cardiolipin synthase (CMP-forming) (CRD1, Q07560); lipase Cldp1 (CENPK1137D_3078, N1P9W4); transacylase Taz1p (CENPK1137D_1833, N1NWI7)

Metabolites:
(2E)-Hexadecenoyl-CoA; 1-MLCL(0:0/16:0/16:0/16:0); 1-palmitoylglycerol 3-phosphate; 2-MLCL(16:0/16:0/16:0/0:0); CDP-DG(15:0/15:0); CDP-DG(15:1(11Z)/27:0); CL(15:0/15:0/15:1(11Z)/27:0); Coenzyme A; Cytidine monophosphate; Cytidine triphosphate; Glycerol 3-phosphate; Glycerone phosphate; Hydrogen Ion; NADP; NADPH; PA(15:0/15:0); PG(15:0/15:0); PGP(15:0/15:0); Palmityl-CoA; Phosphate; Pyrophosphate; Water

References:
PMID 8196651, PMID 7961476, PMID 15210723, PMID 7476212, PMID 8789261, PMID 9169874, PMID 11544256, PMID 8196765, PMID 24374639, PMID 7608137, PMID 1332308, PMID 8972579, PMID 8203164

Pathway: Cardiolipin Biosynthesis CL(15:0/15:0/15:1(11Z)/27:0) (SMP0010533, PW011391)